D-Glutamine and D-glutamate metabolism in Spirochaeta thermophila (strain ATCC 700085 / DSM 6578 / Z-1203)
Subsystem of Path2Models BMID000000142131, a genome-scale metabolic model of Spirochaeta thermophila (strain ATCC 700085 / DSM 6578 / Z-1203). It holds 6 reactions and 6 genes.
The model assigns no subsystems; reactions are grouped by the KEGG pathway of their KEGG reaction, so a group may be only a fragment of its pathway. Arrows are two-way because the pipeline did not curate directions.

reaction | equation | compartment | EC | gene rule | PMID
MNXR5205_i: UDP-N-acetylmuramoyl-L-alanine:D-glutamate ligase(ADP-forming) | H(+) + ADP + phosphate + UDP-N-acetylmuramoyl-L-alanyl-D-glutamate(4-) <-> UDP-N-acetylmuramoyl-L-alaninate(3-) + ATP + D-glutamate | intracellular | 6.3.2.9 | Spith_0314 | -
MNXR31606_i: glutamate racemase | L-glutamate <-> D-glutamate | intracellular | 5.1.1.3 | Spith_1776 | -
MNXR55986_i: UDP-N-acetylmuramate:L-alanine ligase (ADP-forming) | H(+) + UDP-N-acetylmuramoyl-L-alaninate(3-) + ADP + phosphate <-> ATP + L-alanine zwitterion + UDP-N-acetyl-alpha-D-muramate | intracellular | 6.3.2.8 | Spith_1262 | -
MNXR32746_i: L-Glutamine amidohydrolase | H2O + L-glutamine zwitterion <-> NH4(+) + L-glutamate | intracellular | 1.4.1.13, 1.4.7.1, 3.5.1.2, 3.5.1.38, 4.3.3.6, 6.3.5.4, 6.3.5.5 | Spith_0267 | -
MNXR32818_i: L-glutamate:NAD+ oxidoreductase (deaminating) | H2O + NAD(+) + L-glutamate <-> H(+) + NADH(2-) + NH4(+) + 2-oxoglutarate | intracellular | 1.4.1.2, 1.4.1.3, 1.4.1.4 | Spith_1050 or Spith_1295 | -
MNXR33333_i: L-Glutamate:NADP+ oxidoreductase (deaminating) | H2O + NADP(+) + L-glutamate <-> H(+) + NH4(+) + 2-oxoglutarate + NADPH | intracellular | 1.4.1.13, 1.4.1.2, 1.4.1.3, 1.4.1.4 | Spith_1050 or Spith_1295 | -

Genes: Spith_1262, Spith_0314, Spith_1776, Spith_0267, Spith_1050, Spith_1295